One subsystem of Generic genome-scale metabolic model of Homo sapiens (saracardoso/Metabolic_Models), a genome-scale metabolic model of Homo sapiens: 21 reactions and 14 genes.

reaction | equation | compartment | EC | gene rule | PMID
Medium-Chain Acyl Coenzyme A Dehydrogenase | (13Z)-docosenoyl-CoA + FAD -> FADH2 + trans,cis-2,13-docosadienoyl-CoA | mitochondria | 1.3.8.7, 1.3.8.8, 1.3.8.9, 1.3.99.- | ACADVL or ACADL or ACADM or ACAD9 | -
Enoyl Coenzyme A Hydratase | H2O + trans,cis-2,13-docosadienoyl-CoA -> 3(S)-hydroxy-13-cis-docosenoyl-CoA | mitochondria | 4.2.1.17 | HADHA and EHHADH and ECHS1 | -
3-Hydroxyacyl Coenzyme A Dehydrogenase | 3(S)-hydroxy-13-cis-docosenoyl-CoA + NAD+ -> 3-oxo-13cis-docosenoyl-CoA + H+ + NADH | mitochondria | 1.1.1.35, 1.1.1.211 | HSD17B10 and HADHA and HADH | -
Acetyl Coenzyme A C-Acyltransferase | 3-oxo-13cis-docosenoyl-CoA + CoA -> (11Z)-eicosenoyl-CoA + acetyl-CoA | mitochondria | 2.3.1.16, 1.1.1.211 | HADHA and HADHB and ACAA2 | -
Medium-Chain Acyl Coenzyme A Dehydrogenase | (11Z)-eicosenoyl-CoA + FAD -> FADH2 + trans,cis-2,11-eicosadienoyl-CoA | mitochondria | 1.3.8.7, 1.3.8.8, 1.3.8.9, 1.3.99.- | ACADVL or ACADL or ACADM or ACAD9 | -
Enoyl Coenzyme A Hydratase | H2O + trans,cis-2,11-eicosadienoyl-CoA -> 3(S)-hydroxy-11-cis-eicosenoyl-CoA | mitochondria | 4.2.1.17 | HADHA and EHHADH and ECHS1 | -
3-Hydroxyacyl Coenzyme A Dehydrogenase | 3(S)-hydroxy-11-cis-eicosenoyl-CoA + NAD+ -> 3-oxo-11-cis-eicosenoyl-CoA + H+ + NADH | mitochondria | 1.1.1.35, 1.1.1.211 | HSD17B10 and HADHA and HADH | -
Acetyl Coenzyme A C-Acyltransferase | 3-oxo-11-cis-eicosenoyl-CoA + CoA -> acetyl-CoA + oleoyl-CoA | mitochondria | 2.3.1.16, 1.1.1.211 | HADHA and HADHB and ACAA2 | -
HMR_3226 | FAD + oleoyl-CoA -> FADH2 + trans,cis-octadeca-2,9-dienoyl-CoA | mitochondria | 1.3.8.7, 1.3.8.8, 1.3.8.9, 1.3.99.- | ACADVL or ACADL or ACADM or ACAD9 | -
HMR_3227 | H2O + trans,cis-octadeca-2,9-dienoyl-CoA -> (S)-3-hydroxyoleyleoyl-CoA | mitochondria | 4.2.1.17 | HADHA and EHHADH and ECHS1 | -
HMR_3228 | (S)-3-hydroxyoleyleoyl-CoA + NAD+ -> 3-oxooleoyl-CoA + H+ + NADH | mitochondria | 1.1.1.35, 1.1.1.211 | HSD17B10 and HADHA and HADH | -
Acetyl Coenzyme A C-Acyltransferase | 3-oxooleoyl-CoA + CoA -> 7-hexadecenoyl-CoA + acetyl-CoA | mitochondria | 2.3.1.16, 1.1.1.211 | HADHA and HADHB and ACAA2 | -
Medium-Chain Acyl Coenzyme A Dehydrogenase | 7-hexadecenoyl-CoA + FAD -> FADH2 + trans,cis-hexadeca-2,7-dienoyl-CoA | mitochondria | 1.3.8.7, 1.3.8.8, 1.3.8.9, 1.3.99.- | ACADVL or ACADL or ACADM or ACAD9 | 1047780, 8973539, 11135616
Enoyl Coenzyme A Hydratase | H2O + trans,cis-hexadeca-2,7-dienoyl-CoA -> (S)-3-hydroxy-7-hexadecenoyl-CoA | mitochondria | 4.2.1.17 | HADHA and EHHADH and ECHS1 | 9920399, 10407780, 9568246, 7923814
3-Hydroxyacyl Coenzyme A Dehydrogenase | (S)-3-hydroxy-7-hexadecenoyl-CoA + NAD+ -> 3-oxo-7-hexadecenoyl-CoA + H+ + NADH | mitochondria | 1.1.1.35, 1.1.1.211 | HSD17B10 and HADHA and HADH | 7923814, 8319713, 11427448, 9920399
Acetyl Coenzyme A C-Acyltransferase | 3-oxo-7-hexadecenoyl-CoA + CoA -> 5-tetradecenoyl-CoA + acetyl-CoA | mitochondria | 2.3.1.16, 1.1.1.211 | HADHA and HADHB and ACAA2 | 7923814, 9920399, 9568246
Medium-Chain Acyl Coenzyme A Dehydrogenase | 5-tetradecenoyl-CoA + FAD -> FADH2 + trans,cis-myristo-2,5-dienoyl-CoA | mitochondria | 1.3.8.7, 1.3.8.8, 1.3.8.9, 1.3.99.- | ACADVL or ACADL or ACADM or ACAD9 | 1047780, 8973539, 11135616
Enoyl Coenzyme A Hydratase | H2O + trans,cis-myristo-2,5-dienoyl-CoA -> cis-(3S)-hydroxytetradec-5-enoyl-CoA | mitochondria | 4.2.1.17 | HADHA and EHHADH and ECHS1 | 9568246, 7923814, 9920399, 10407780
3-Hydroxyacyl Coenzyme A Dehydrogenase | cis-(3S)-hydroxytetradec-5-enoyl-CoA + NAD+ -> 3-oxomyrist-5-enoyl-CoA + H+ + NADH | mitochondria | 1.1.1.35, 1.1.1.211 | HSD17B10 and HADHA and HADH | 8319713, 11427448, 9920399, 7923814
Acetyl Coenzyme A C-Acyltransferase | 3-oxomyrist-5-enoyl-CoA + CoA -> (3Z)-dodecenoyl-CoA + acetyl-CoA | mitochondria | 2.3.1.16, 1.1.1.211 | HADHA and HADHB and ACAA2 | 9920399, 9568246, 7923814
HMR_3239 | (2E)-dodecenoyl-CoA <-> (3Z)-dodecenoyl-CoA | mitochondria | 5.3.3.8, 5.3.3.- | ECH1 or ECI1 or ECI2 | 8486162

Genes: ACADVL, ACADL, ACADM, ACAD9, HADHA, EHHADH, ECHS1, HSD17B10, HADH, HADHB, ACAA2, ECH1, ECI1, ECI2

Subsystem: Beta oxidation of unsaturated fatty acids (n-9) (mitochondrial)